One subsystem of ModelinRefCondition_utp_c (bgoli/cbmpy-dev), a genome-scale metabolic model of an organism or community that the file does not name: 3 reactions.
The model file names no subsystems; reactions are grouped by the subsystem or pathway that their identifiers have in BiGG, VMH, KEGG or MetaCyc, so a group may be only a fragment of its pathway.

- Dihydroxyacetone phosphate -> Phosphate + Methylglyoxal in the cytosol. methylglyoxal synthase (EC 4.2.3.3), no gene assigned.
- Reduced glutathione + Methylglyoxal <-> (R)-S-Lactoylglutathione in the cytosol. lactoylglutathione lyase (EC 4.4.1.5), no gene assigned.
- H2O + (R)-S-Lactoylglutathione -> H+ + Reduced glutathione + D-Lactate in the cytosol. hydroxyacylglutathione hydrolase (EC 3.1.2.6), no gene assigned.

Subsystem: Methylglyoxal Metabolism